Biotin metabolism - Brucella melitensis ATCC 23457
KEGG pathway bmi00780
Organism: Brucella melitensis ATCC 23457 (Prokaryotes > Bacteria > Alphaproteobacteria > Brucella)
Derived from the reference map by orthology, which does not show that the pathway is active here.
Class: Metabolism > Metabolism of cofactors and vitamins

Biotin biosynthesis, pimeloyl-ACP/CoA => biotin (module M00123, complete in this genome)
1) Pimeloyl-[acyl-carrier protein] => 8-Amino-7-oxononanoate. Pimeloyl-[acyl-carrier protein] + L-Alanine <=> 8-Amino-7-oxononanoate + Acyl-carrier protein + CO2 (R10124, EC 2.3.1.47). Catalysed by 8-amino-7-oxononanoate synthase: BMEA_B0468.
2) New starting compound: Pimeloyl-CoA => 8-Amino-7-oxononanoate. Pimeloyl-CoA + L-Alanine <=> 8-Amino-7-oxononanoate + CoA + CO2 (R03210, EC 2.3.1.47). Catalysed by 8-amino-7-oxononanoate synthase: BMEA_B0468.
3) 8-Amino-7-oxononanoate => 7,8-Diaminononanoate. S-Adenosyl-L-methionine + 8-Amino-7-oxononanoate <=> S-Adenosyl-4-methylthio-2-oxobutanoate + 7,8-Diaminononanoate (R03231, EC 2.6.1.62). Catalysed by adenosylmethionine---8-amino-7-oxononanoate aminotransferase: bioA (BMEA_B0466).
4) 7,8-Diaminononanoate => Dethiobiotin. ATP + 7,8-Diaminononanoate + CO2 <=> ADP + Orthophosphate + Dethiobiotin (R03182, EC 6.3.3.3). Catalysed by dethiobiotin synthetase: bioD (BMEA_B0467).
5) Dethiobiotin => Biotin. Dethiobiotin + Sulfur donor + 2 S-Adenosyl-L-methionine + 2 e- + 2 H+ <=> Biotin + 2 L-Methionine + 2 5'-Deoxyadenosine (R01078, EC 2.8.1.6). Catalysed by biotin synthase: bioB (BMEA_B0469).

Pimeloyl-ACP biosynthesis, BioC-BioH pathway, malonyl-ACP => pimeloyl-ACP (module M00572, partly present)
1) Malonyl-[acyl-carrier protein] => Malonyl-[acp] methyl ester. Reaction R09543. No gene is listed for this step.
2) Malonyl-[acp] methyl ester => 3-Ketoglutaryl-[acp] methyl ester. Malonyl-[acp] methyl ester + Malonyl-[acyl-carrier protein] <=> 3-Ketoglutaryl-[acp] methyl ester + CO2 + Acyl-carrier protein (R10115, EC 2.3.1.179, 2.3.1.41). Catalysed by 3-oxoacyl-[acyl-carrier-protein] synthase I: BMEA_A2232; 3-oxoacyl-[acyl-carrier-protein] synthase II: fabF (BMEA_A0497), BMEA_A0891, BMEA_A0892.
3) 3-Ketoglutaryl-[acp] methyl ester => 3-Hydroxyglutaryl-[acp] methyl ester. 3-Ketoglutaryl-[acp] methyl ester + NADPH + H+ <=> 3-Hydroxyglutaryl-[acp] methyl ester + NADP+ (R10116, EC 1.1.1.100). Catalysed by 3-oxoacyl-[acyl-carrier protein] reductase: fabG (BMEA_A0493), BMEA_B0032, BMEA_B0375, BMEA_B0755, BMEA_B0998.
4) 3-Hydroxyglutaryl-[acp] methyl ester => Enoylglutaryl-[acp] methyl ester. 3-Hydroxyglutaryl-[acp] methyl ester <=> Enoylglutaryl-[acp] methyl ester + H2O (R10117, EC 4.2.1.59). Catalysed by 3-hydroxyacyl-[acyl-carrier-protein] dehydratase: fabZ (BMEA_A1196).
5) Enoylglutaryl-[acp] methyl ester => Glutaryl-[acp] methyl ester. Enoylglutaryl-[acp] methyl ester + NADPH + H+ <=> Glutaryl-[acp] methyl ester + NADP+ (R10118, EC 1.3.1.10). Catalysed by enoyl-[acyl-carrier protein] reductase I: BMEA_A0451, BMEA_A2231.
6) Glutaryl-[acp] methyl ester => 3-Ketopimeloyl-[acp] methyl ester. Glutaryl-[acp] methyl ester + Malonyl-[acyl-carrier protein] <=> 3-Ketopimeloyl-[acp] methyl ester + CO2 + Acyl-carrier protein (R10119, EC 2.3.1.179, 2.3.1.41). Catalysed by 3-oxoacyl-[acyl-carrier-protein] synthase I: BMEA_A2232; 3-oxoacyl-[acyl-carrier-protein] synthase II: fabF, BMEA_A0891, BMEA_A0892.
7) 3-Ketopimeloyl-[acp] methyl ester => 3-Hydroxypimeloyl-[acp] methyl ester. 3-Ketopimeloyl-[acp] methyl ester + NADPH + H+ <=> 3-Hydroxypimeloyl-[acp] methyl ester + NADP+ (R10120, EC 1.1.1.100). Catalysed by 3-oxoacyl-[acyl-carrier protein] reductase: fabG, BMEA_B0032, BMEA_B0375, BMEA_B0755, BMEA_B0998.
8) 3-Hydroxypimeloyl-[acp] methyl ester => Enoylpimeloyl-[acp] methyl ester. 3-Hydroxypimeloyl-[acp] methyl ester <=> Enoylpimeloyl-[acp] methyl ester + H2O (R10121, EC 4.2.1.59). Catalysed by 3-hydroxyacyl-[acyl-carrier-protein] dehydratase: fabZ.
9) Enoylpimeloyl-[acp] methyl ester => Pimeloyl-[acyl-carrier protein] methyl ester. Enoylpimeloyl-[acp] methyl ester + NADPH + H+ <=> Pimeloyl-[acyl-carrier protein] methyl ester + NADP+ (R10122, EC 1.3.1.10). Catalysed by enoyl-[acyl-carrier protein] reductase I: BMEA_A0451, BMEA_A2231.
10) Pimeloyl-[acyl-carrier protein] methyl ester => Pimeloyl-[acyl-carrier protein]. Reaction R09725. No gene is listed for this step.

Further reactions
8-Amino-7-(carboxyamino)nonanoate => Dethiobiotin. 8-Amino-7-(carboxyamino)nonanoate + ATP <=> Dethiobiotin + ADP + Orthophosphate (R12934, EC 6.3.3.3). Catalysed by dethiobiotin synthetase: bioD.
Biotin => Biotinyl-5'-AMP. ATP + Biotin <=> Diphosphate + Biotinyl-5'-AMP (R01074, EC 6.3.4.15). Catalysed by BirA family transcriptional regulator, biotin operon repressor / biotin---[acetyl-CoA-carboxylase] ligase: BMEA_A0858.
Biotinyl-5'-AMP => Holo-[carboxylase]. Biotinyl-5'-AMP + Apo-[carboxylase] <=> AMP + Holo-[carboxylase] (R05145, EC 6.3.4.15). Catalysed by BirA family transcriptional regulator, biotin operon repressor / biotin---[acetyl-CoA-carboxylase] ligase: BMEA_A0858.

Modules complete in this genome
Biotin biosynthesis, pimeloyl-ACP/CoA => biotin (M00123)
